Glycerophospholipid metabolism in Sarcina nov ERR1203932 (part 1 of 2)
Subsystem of AGORA2 Sarcina nov ERR1203932, a genome-scale metabolic model of Sarcina nov ERR1203932, version 2.01. It holds 161 reactions and 23 genes.

- 3-Hydroxypropanal + proton + Nicotinamide adenine dinucleotide - reduced <-> Propane-1,3-diol + Nicotinamide adenine dinucleotide in the cytosol. 1,3-propanediol dehydrogenase, reversible (EC 1.1.1.202), encoded by ERR1203932.contigs.RAST.CDS.2066.
- 14-methyl-hexa-decanoyl-ACP + Coenzyme A <-> acyl carrier protein + fa12coa,Anteiso-C17:0 CoA Anteisoheptadecanoyl-CoA in the cytosol. 14-methyl-hexa-decanoyl-ACP[acyl-carrier-protein] transferase (EC 2.3.1.180), encoded by ERR1203932.contigs.RAST.CDS.2212.
- 2-methylbutanoyl-CoA(4-) + acyl carrier protein <-> 2-methylbutanoyl-ACP,2-methylbutyryl-ACP + Coenzyme A in the cytosol. 2-methylbutanoyl-CoA[acyl-carrier-protein] transferase (EC 2.3.1.180), encoded by ERR1203932.contigs.RAST.CDS.2212.
- 12-methyl-tetra-decanoyl-ACP + Coenzyme A <-> acyl carrier protein + fa4coa,Anteiso-C15:0 CoA Anteisopentadecanoyl-CoA in the cytosol. 12-methyl-tetra-decanoyl-ACP[acyl-carrier-protein] transferase (EC 2.3.1.180), encoded by ERR1203932.contigs.RAST.CDS.2212.
- acyl carrier protein + isobutyryl-CoA(4-) <-> 2-methylpropionyl-ACP,isobutyryl-ACP + Coenzyme A in the cytosol. 2-methylpropionyl-CoA[acyl-carrier-protein] transferase (EC 2.3.1.180), encoded by ERR1203932.contigs.RAST.CDS.2212.
- 14-methyl-pentadecanoyl-ACP + Coenzyme A <-> acyl carrier protein + fa6coa,Iso-C16:0 CoA Isohexadecanoyl-CoA in the cytosol. 14-methyl-pentadecanoyl-ACP[acyl-carrier-protein] transferase (EC 2.3.1.180), encoded by ERR1203932.contigs.RAST.CDS.2212.
- 15-methyl-hexa-decanoyl-ACP + Coenzyme A <-> acyl carrier protein + fa11coa, Iso-C17:0 CoA Isoheptadecanoyl-CoA in the cytosol. 15-methyl-hexa-decanoyl-ACP[acyl-carrier-protein] transferase (EC 2.3.1.180), encoded by ERR1203932.contigs.RAST.CDS.2212.
- 13-methyl-tetra-decanoyl-ACP + Coenzyme A <-> acyl carrier protein + fa3coa,Iso-C15:0 CoA Isopentadecanoyl-CoA in the cytosol. 13-methyl-tetra-decanoyl-ACP[acyl-carrier-protein] transferase (EC 2.3.1.180), encoded by ERR1203932.contigs.RAST.CDS.2212.
- 12-methyl-tridecanoyl-ACP + Coenzyme A <-> acyl carrier protein + fa1coa,Iso-C14:0 CoA Isotetradecanoyl-CoA in the cytosol. 12-methyl-tridecanoyl-ACP[acyl-carrier-protein] transferase (EC 2.3.1.180), encoded by ERR1203932.contigs.RAST.CDS.2212.
- acyl carrier protein + Isovaleryl-CoA <-> 3-methylbutanoyl-ACP,isovaleryl-ACP + Coenzyme A in the cytosol. 3-methylbutanoyl-CoA[acyl-carrier-protein] transferase (EC 2.3.1.180), encoded by ERR1203932.contigs.RAST.CDS.2212.
- Coenzyme A + Palmitoyl-ACP (n-C16:0ACP) <-> acyl carrier protein + Palmitoyl-CoA (n-C16:0CoA) in the cytosol. hexadecanoyl-ACP[acyl-carrier-protein] transferase (EC 2.3.1.180), encoded by ERR1203932.contigs.RAST.CDS.2212.
- Coenzyme A + Octadecanoyl-ACP (n-C18:0ACP) <-> acyl carrier protein + Stearoyl-CoA (n-C18:0CoA) in the cytosol. stearyl-ACP[acyl-carrier-protein] transferase (EC 2.3.1.180), encoded by ERR1203932.contigs.RAST.CDS.2212.
- Coenzyme A + Myristoyl-ACP (n-C14:0ACP) <-> acyl carrier protein + Tetradecanoyl-CoA (n-C14:0CoA) in the cytosol. tetradecanoyl-ACP[acyl-carrier-protein] transferase (EC 2.3.1.180), encoded by ERR1203932.contigs.RAST.CDS.2212.
- 1-tetradecanoyl-sn-glycerol 3-phosphate + Tetradecanoyl-CoA (n-C14:0CoA) -> Coenzyme A + 1,2-ditetradecanoyl-sn-glycerol 3-phosphate in the cytosol. myristoyl-1-acylglycerol-3-phosphate O-acyltransferase (EC 2.3.1.51), encoded by ERR1203932.contigs.RAST.CDS.1327 or ERR1203932.contigs.RAST.CDS.1480.
- CTP + proton + 1,2-ditetradecanoyl-sn-glycerol 3-phosphate -> CDP-1,2-ditetradecanoylglycerol + Diphosphate in the cytosol. CDP-diacylglycerol synthetase (n-C14:0) (EC 2.7.7.41), encoded by ERR1203932.contigs.RAST.CDS.2824.
- CDP-1,2-ditetradecanoylglycerol + Glycerol 3-phosphate -> CMP + proton + Phosphatidylglycerophosphate (ditetradecanoyl, n-C14:0) in the cytosol. Phosphatidylglycerol synthase (n-C14:0) (EC 2.7.8.5), encoded by ERR1203932.contigs.RAST.CDS.695 or ERR1203932.contigs.RAST.CDS.2845.
- CDP-1,2-ditetradecanoylglycerol + L-serine -> CMP + proton + phosphatidylserine (ditetradecanoyl, n-C14:0) in the cytosol. Phosphatidylserine syntase (n-C14:0) (EC 2.7.8.8), encoded by ERR1203932.contigs.RAST.CDS.1470.
- 1-octadecanoyl-sn-glycerol 3-phosphate + Stearoyl-CoA (n-C18:0CoA) -> Coenzyme A + 1,2-dioctadecanoyl-sn-glycerol 3-phosphate in the cytosol. stearoyl-1-acylglycerol-3-phosphate O-acyltransferase (EC 2.3.1.51), encoded by ERR1203932.contigs.RAST.CDS.1327 or ERR1203932.contigs.RAST.CDS.1480.
- CTP + proton + 1,2-dioctadecanoyl-sn-glycerol 3-phosphate -> CDP-1,2-dioctadecanoylglycerol + Diphosphate in the cytosol. CDP-diacylglycerol synthetase (n-C18:0) (EC 2.7.7.41), encoded by ERR1203932.contigs.RAST.CDS.2824.
- CDP-1,2-dioctadecanoylglycerol + Glycerol 3-phosphate -> CMP + proton + Phosphatidylglycerophosphate (dioctadecanoyl, n-C18:0) in the cytosol. Phosphatidylglycerol synthase (n-C18:0) (EC 2.7.8.5), encoded by ERR1203932.contigs.RAST.CDS.2845 or ERR1203932.contigs.RAST.CDS.695.
- Water + Phosphatidylglycerophosphate (dioctadecanoyl, n-C18:0) -> Phosphatidylglycerol (dioctadecanoyl, n-C18:0) + hydrogenphosphate in the cytosol. phosphatidylglycerol phosphate phosphatase (n-C18:0) (EC 3.1.3.27), no gene assigned.
- 2 Phosphatidylglycerol (dioctadecanoyl, n-C18:0) <-> cardiolipin (tetraoctadecanoyl, n-C18:0) + Glycerol in the cytosol. stearoyl-cardiolipin synthase (EC 2.7.8.-), encoded by ERR1203932.contigs.RAST.CDS.794 or ERR1203932.contigs.RAST.CDS.78 or ERR1203932.contigs.RAST.CDS.1315 or ERR1203932.contigs.RAST.CDS.1688.
- 2 Phosphatidylglycerol (ditetradecanoyl, n-C14:0) <-> cardiolipin (tetratetradecanoyl, n-C14:0) + Glycerol in the cytosol. myristoyl-cardiolipin synthase (EC 2.7.8.-), encoded by ERR1203932.contigs.RAST.CDS.1688 or ERR1203932.contigs.RAST.CDS.794 or ERR1203932.contigs.RAST.CDS.78 or ERR1203932.contigs.RAST.CDS.1315.
- 2 Phosphatidylglycerol (dihexadecanoyl, n-C16:0) <-> cardiolipin (tetrahexadecanoyl, n-C16:0) + Glycerol in the cytosol. palmitoyl-cardiolipin synthase (EC 2.7.8.-), encoded by ERR1203932.contigs.RAST.CDS.78 or ERR1203932.contigs.RAST.CDS.794 or ERR1203932.contigs.RAST.CDS.1315 or ERR1203932.contigs.RAST.CDS.1688.
- 2 Phosphatidylglycerol (12-methyl-tetradecanoyl, anteiso-C15) <-> cardiolipin (12-methyl-tetradecanoyl, anteiso-C15) + Glycerol in the cytosol. anteisopentadecanoyl-cardiolipin synthase (EC 2.7.8.-), encoded by ERR1203932.contigs.RAST.CDS.1315 or ERR1203932.contigs.RAST.CDS.78 or ERR1203932.contigs.RAST.CDS.794 or ERR1203932.contigs.RAST.CDS.1688.
- 2 Phosphatidylglycerol (14-methyl-hexadecanoyl, anteiso-C17) <-> cardiolipin (14-methyl-hexadecanoyl, anteiso-C17) + Glycerol in the cytosol. anteisoheptadecanoyl-cardiolipin synthase (EC 2.7.8.-), encoded by ERR1203932.contigs.RAST.CDS.1688 or ERR1203932.contigs.RAST.CDS.1315 or ERR1203932.contigs.RAST.CDS.78 or ERR1203932.contigs.RAST.CDS.794.
- 2 Phosphatidylglycerol (12-methyltridecanoyl, iso-C14) <-> cardiolipin (12-methyl-tridecanoyl, iso-C14) + Glycerol in the cytosol. isotetradecanoyl-cardiolipin synthase (EC 2.7.8.-), encoded by ERR1203932.contigs.RAST.CDS.1688 or ERR1203932.contigs.RAST.CDS.1315 or ERR1203932.contigs.RAST.CDS.794 or ERR1203932.contigs.RAST.CDS.78.
- 2 Phosphatidylglycerol (13-methyltetradecanoyl, iso-C15) <-> cardiolipin (13-methyl-tetradecanoyl, iso-C15) + Glycerol in the cytosol. isopentadecanoyl-cardiolipin synthase (EC 2.7.8.-), encoded by ERR1203932.contigs.RAST.CDS.1688 or ERR1203932.contigs.RAST.CDS.1315 or ERR1203932.contigs.RAST.CDS.78 or ERR1203932.contigs.RAST.CDS.794.
- 2 Phosphatidylglycerol (14-methylpentadecanoyl, iso-C16) <-> cardiolipin (14-methyl-pentadecanoyl, iso-C16) + Glycerol in the cytosol. isohexadecanoyl-cardiolipin synthase (EC 2.7.8.-), encoded by ERR1203932.contigs.RAST.CDS.794 or ERR1203932.contigs.RAST.CDS.78 or ERR1203932.contigs.RAST.CDS.1315 or ERR1203932.contigs.RAST.CDS.1688.
- 2 Phosphatidylglycerol (15-methyl-hexadecanoyl, iso-C17) <-> cardiolipin (15-methyl-hexadecanoyl, iso-C17) + Glycerol in the cytosol. isoheptadecanoyl-cardiolipin synthase (EC 2.7.8.-), encoded by ERR1203932.contigs.RAST.CDS.78 or ERR1203932.contigs.RAST.CDS.794 or ERR1203932.contigs.RAST.CDS.1315 or ERR1203932.contigs.RAST.CDS.1688.
- Glycerol + Nicotinamide adenine dinucleotide -> glycerone + proton + Nicotinamide adenine dinucleotide - reduced in the cytosol. Glycerol dehydrogenase (EC 1.1.1.6), encoded by ERR1203932.contigs.RAST.CDS.228.
- ATP + glycerone -> ADP + Dihydroxyacetone phosphate + proton in the cytosol. dihydroxyacetone kinase (EC 2.7.1.29), encoded by ERR1203932.contigs.RAST.CDS.227.
- Glycerol 3-phosphate + Nicotinamide adenine dinucleotide <-> Dihydroxyacetone phosphate + proton + Nicotinamide adenine dinucleotide - reduced in the cytosol. Glycerol-3-Phosphate Dehydrogenase (NAD) (EC 1.1.1.94), encoded by ERR1203932.contigs.RAST.CDS.2765.
- ATP + Glycerol -> ADP + Glycerol 3-phosphate + proton in the cytosol. Glycerol Kinase (EC 2.7.1.30), encoded by ERR1203932.contigs.RAST.CDS.885.
- Dodecanoyl-ACP (n-C12:0ACP) + Glycerol 3-phosphate -> 1-acyl-sn-glycerol 3-phosphate(2-) + acyl carrier protein in the cytosol. glycerol-3-phosphate acyltransferase (C12:0) (EC 2.3.1.15), encoded by ERR1203932.contigs.RAST.CDS.2798 and unknown gene.
- 1-acyl-sn-glycerol 3-phosphate(2-) + Dodecanoyl-ACP (n-C12:0ACP) -> acyl carrier protein + 1,2-didodecanoyl-sn-glycerol 3-phosphate in the cytosol. 1-tetradecanoyl-sn-glycerol 3-phosphate O-acyltransferase (n-C12:0) (EC 2.3.1.51), encoded by ERR1203932.contigs.RAST.CDS.1327 or ERR1203932.contigs.RAST.CDS.1480.
- CTP + proton + 1,2-didodecanoyl-sn-glycerol 3-phosphate -> CDP-1,2-didodecanoylglycerol + Diphosphate in the cytosol. CDP-diacylglycerol synthetase (n-C12:0) (EC 2.7.7.41), encoded by ERR1203932.contigs.RAST.CDS.2824.
- CDP-1,2-didodecanoylglycerol + Glycerol 3-phosphate -> CMP + proton + Phosphatidylglycerophosphate (didodecanoyl, n-C12:0) in the cytosol. Phosphatidylglycerol synthase (n-C12:0) (EC 2.7.8.5), encoded by ERR1203932.contigs.RAST.CDS.695 or ERR1203932.contigs.RAST.CDS.2845.
- CDP-1,2-didodecanoylglycerol + L-serine -> CMP + proton + phosphatidylserine (didodecanoyl, n-C12:0) in the cytosol. Phosphatidylserine syntase (n-C12:0) (EC 2.7.8.8), encoded by ERR1203932.contigs.RAST.CDS.1470.
- 1-acyl-sn-glycerol 3-phosphate(2-) + Water -> laurate + Glycerol 3-phosphate + proton in the cytosol. Lysophospholipase L1 (2-acylglycerophosphotidate, n-C12:0) (EC 3.1.1.5), encoded by ERR1203932.contigs.RAST.CDS.2533 or ERR1203932.contigs.RAST.CDS.2074.
- Glycerol 3-phosphate + Myristoyl-ACP (n-C14:0ACP) -> 1-tetradecanoyl-sn-glycerol 3-phosphate + acyl carrier protein in the cytosol. glycerol-3-phosphate acyltransferase (C14:0) (EC 2.3.1.15), encoded by ERR1203932.contigs.RAST.CDS.2798 and unknown gene.
- 1-tetradecanoyl-sn-glycerol 3-phosphate + Myristoyl-ACP (n-C14:0ACP) -> acyl carrier protein + 1,2-ditetradecanoyl-sn-glycerol 3-phosphate in the cytosol. 1-tetradecanoyl-sn-glycerol 3-phosphate O-acyltransferase (n-C14:0) (EC 2.3.1.51), encoded by ERR1203932.contigs.RAST.CDS.1480 or ERR1203932.contigs.RAST.CDS.1327.
- 1-tetradecanoyl-sn-glycerol 3-phosphate + Water -> Glycerol 3-phosphate + proton + tetradecanoate (n-C14:0) in the cytosol. Lysophospholipase L1 (2-acylglycerophosphotidate, n-C14:0) (EC 3.1.1.5), encoded by ERR1203932.contigs.RAST.CDS.2533 or ERR1203932.contigs.RAST.CDS.2074.
- Glycerol 3-phosphate + cis-tetradec-7-enoyl-[acyl-carrier protein] (n-C14:1) -> 1-tetradec-7-enoyl-sn-glycerol 3-phosphate + acyl carrier protein in the cytosol. glycerol-3-phosphate acyltransferase (C14:1) (EC 2.3.1.15), encoded by ERR1203932.contigs.RAST.CDS.2798 and unknown gene.
- 1-tetradec-7-enoyl-sn-glycerol 3-phosphate + cis-tetradec-7-enoyl-[acyl-carrier protein] (n-C14:1) -> acyl carrier protein + 1,2-ditetradec-7-enoyl-sn-glycerol 3-phosphate in the cytosol. 1-tetradec-7-enoyl-sn-glycerol 3-phosphate O-acyltransferase (n-C14:1) (EC 2.3.1.51), encoded by ERR1203932.contigs.RAST.CDS.1327 or ERR1203932.contigs.RAST.CDS.1480.
- CTP + proton + 1,2-ditetradec-7-enoyl-sn-glycerol 3-phosphate -> CDP-1,2-ditetradec-7-enoylglycerol + Diphosphate in the cytosol. CDP-diacylglycerol synthetase (n-C14:1) (EC 2.7.7.41), encoded by ERR1203932.contigs.RAST.CDS.2824.
- CDP-1,2-ditetradec-7-enoylglycerol + Glycerol 3-phosphate -> CMP + proton + Phosphatidylglycerophosphate (ditetradec-7-enoyl, n-C14:1) in the cytosol. Phosphatidylglycerol synthase (n-C14:1) (EC 2.7.8.5), encoded by ERR1203932.contigs.RAST.CDS.695 or ERR1203932.contigs.RAST.CDS.2845.
- CDP-1,2-ditetradec-7-enoylglycerol + L-serine -> CMP + proton + phosphatidylserine (ditetradec-7-enoyl, n-C14:1) in the cytosol. Phosphatidylserine syntase (n-C14:1) (EC 2.7.8.8), encoded by ERR1203932.contigs.RAST.CDS.1470.
- 1-tetradec-7-enoyl-sn-glycerol 3-phosphate + Water -> Glycerol 3-phosphate + proton + tetradecenoate (n-C14:1) in the cytosol. Lysophospholipase L1 (2-acylglycerophosphotidate, n-C14:1) (EC 3.1.1.5), encoded by ERR1203932.contigs.RAST.CDS.2533 or ERR1203932.contigs.RAST.CDS.2074.
- Glycerol 3-phosphate + Palmitoyl-ACP (n-C16:0ACP) -> 1-hexadecanoyl-sn-glycerol 3-phosphate + acyl carrier protein in the cytosol. glycerol-3-phosphate acyltransferase (C16:0) (EC 2.3.1.15), encoded by ERR1203932.contigs.RAST.CDS.2798 and unknown gene.
- 1-hexadecanoyl-sn-glycerol 3-phosphate + Palmitoyl-CoA (n-C16:0CoA) -> Coenzyme A + 1,2-dihexadecanoyl-sn-glycerol 3-phosphate in the cytosol. palmitoyl-1-acylglycerol-3-phosphate O-acyltransferase (EC 2.3.1.51), encoded by ERR1203932.contigs.RAST.CDS.1480 or ERR1203932.contigs.RAST.CDS.1327.
- CTP + proton + 1,2-dihexadecanoyl-sn-glycerol 3-phosphate -> CDP-1,2-dihexadecanoylglycerol + Diphosphate in the cytosol. CDP-diacylglycerol synthetase (n-C16:0) (EC 2.7.7.41), encoded by ERR1203932.contigs.RAST.CDS.2824.
- CDP-1,2-dihexadecanoylglycerol + Glycerol 3-phosphate -> CMP + proton + Phosphatidylglycerophosphate (dihexadecanoyl, n-C16:0) in the cytosol. Phosphatidylglycerol synthase (n-C16:0) (EC 2.7.8.5), encoded by ERR1203932.contigs.RAST.CDS.2845 or ERR1203932.contigs.RAST.CDS.695.
- CDP-1,2-dihexadecanoylglycerol + L-serine -> CMP + proton + phosphatidylserine (dihexadecanoyl, n-C16:0) in the cytosol. Phosphatidylserine syntase (n-C16:0) (EC 2.7.8.8), encoded by ERR1203932.contigs.RAST.CDS.1470.
- 1-hexadecanoyl-sn-glycerol 3-phosphate + Palmitoyl-ACP (n-C16:0ACP) -> acyl carrier protein + 1,2-dihexadecanoyl-sn-glycerol 3-phosphate in the cytosol. 1-hexadecanoyl-sn-glycerol 3-phosphate O-acyltransferase (n-C16:0) (EC 2.3.1.51), encoded by ERR1203932.contigs.RAST.CDS.1327 or ERR1203932.contigs.RAST.CDS.1480.
- 1-hexadecanoyl-sn-glycerol 3-phosphate + Water -> Glycerol 3-phosphate + proton + Hexadecanoate (n-C16:0) in the cytosol. Lysophospholipase L1 (2-acylglycerophosphotidate, n-C16:0) (EC 3.1.1.5), encoded by ERR1203932.contigs.RAST.CDS.2533 or ERR1203932.contigs.RAST.CDS.2074.
- Glycerol 3-phosphate + cis-hexadec-9-enoyl-[acyl-carrier protein] (n-C16:1) -> 1-hexadec-9-enoyl-sn-glycerol 3-phosphate + acyl carrier protein in the cytosol. glycerol-3-phosphate acyltransferase (C16:1) (EC 2.3.1.15), encoded by ERR1203932.contigs.RAST.CDS.2798 and unknown gene.
- 1-hexadec-9-enoyl-sn-glycerol 3-phosphate + cis-hexadec-9-enoyl-[acyl-carrier protein] (n-C16:1) -> acyl carrier protein + 1,2-dihexadec-9-enoyl-sn-glycerol 3-phosphate in the cytosol. 1-hexadec-7-enoyl-sn-glycerol 3-phosphate O-acyltransferase (n-C16:1) (EC 2.3.1.51), encoded by ERR1203932.contigs.RAST.CDS.1327 or ERR1203932.contigs.RAST.CDS.1480.
- CTP + proton + 1,2-dihexadec-9-enoyl-sn-glycerol 3-phosphate -> CDP-1,2-dihexadec-9-enoylglycerol + Diphosphate in the cytosol. CDP-diacylglycerol synthetase (n-C16:1) (EC 2.7.7.41), encoded by ERR1203932.contigs.RAST.CDS.2824.
- CDP-1,2-dihexadec-9-enoylglycerol + Glycerol 3-phosphate -> CMP + proton + Phosphatidylglycerophosphate (dihexadec-9-enoyl, n-C16:1) in the cytosol. Phosphatidylglycerol synthase (n-C16:1) (EC 2.7.8.5), encoded by ERR1203932.contigs.RAST.CDS.2845 or ERR1203932.contigs.RAST.CDS.695.
- CDP-1,2-dihexadec-9-enoylglycerol + L-serine -> CMP + proton + phosphatidylserine (dihexadec-9-enoyl, n-C16:1) in the cytosol. Phosphatidylserine syntase (n-C16:1) (EC 2.7.8.8), encoded by ERR1203932.contigs.RAST.CDS.1470.
- 1-hexadec-9-enoyl-sn-glycerol 3-phosphate + Water -> Glycerol 3-phosphate + proton + Hexadecenoate (n-C16:1) in the cytosol. Lysophospholipase L1 (2-acylglycerophosphotidate, n-C16:1) (EC 3.1.1.5), encoded by ERR1203932.contigs.RAST.CDS.2533 or ERR1203932.contigs.RAST.CDS.2074.
- Glycerol 3-phosphate + Octadecanoyl-ACP (n-C18:0ACP) -> 1-octadecanoyl-sn-glycerol 3-phosphate + acyl carrier protein in the cytosol. glycerol-3-phosphate acyltransferase (C18:0) (EC 2.3.1.15), encoded by ERR1203932.contigs.RAST.CDS.2798 and unknown gene.
- 1-octadecanoyl-sn-glycerol 3-phosphate + Octadecanoyl-ACP (n-C18:0ACP) -> acyl carrier protein + 1,2-dioctadecanoyl-sn-glycerol 3-phosphate in the cytosol. 1-octadecanoyl-sn-glycerol 3-phosphate O-acyltransferase (n-C18:0) (EC 2.3.1.51), encoded by ERR1203932.contigs.RAST.CDS.1327 or ERR1203932.contigs.RAST.CDS.1480.
- 1-octadecanoyl-sn-glycerol 3-phosphate + Water -> Glycerol 3-phosphate + proton + octadecanoate (n-C18:0) in the cytosol. Lysophospholipase L1 (2-acylglycerophosphotidate, n-C18:0) (EC 3.1.1.5), encoded by ERR1203932.contigs.RAST.CDS.2533 or ERR1203932.contigs.RAST.CDS.2074.
- Glycerol 3-phosphate + cis-octadec-11-enoyl-[acyl-carrier protein] (n-C18:1) -> 1-octadec-11-enoyl-sn-glycerol 3-phosphate + acyl carrier protein in the cytosol. glycerol-3-phosphate acyltransferase (C18:1) (EC 2.3.1.15), encoded by ERR1203932.contigs.RAST.CDS.2798 and unknown gene.
- 1-octadec-11-enoyl-sn-glycerol 3-phosphate + cis-octadec-11-enoyl-[acyl-carrier protein] (n-C18:1) -> acyl carrier protein + 1,2-dioctadec-11-enoyl-sn-glycerol 3-phosphate in the cytosol. 1-octadec-7-enoyl-sn-glycerol 3-phosphate O-acyltransferase (n-C18:1) (EC 2.3.1.51), encoded by ERR1203932.contigs.RAST.CDS.1327 or ERR1203932.contigs.RAST.CDS.1480.
- CTP + proton + 1,2-dioctadec-11-enoyl-sn-glycerol 3-phosphate -> CDP-1,2-dioctadec-11-enoylglycerol + Diphosphate in the cytosol. CDP-diacylglycerol synthetase (n-C18:1) (EC 2.7.7.41), encoded by ERR1203932.contigs.RAST.CDS.2824.
- CDP-1,2-dioctadec-11-enoylglycerol + Glycerol 3-phosphate -> CMP + proton + Phosphatidylglycerophosphate (dioctadec-11-enoyl, n-C18:1) in the cytosol. Phosphatidylglycerol synthase (n-C18:1) (EC 2.7.8.5), encoded by ERR1203932.contigs.RAST.CDS.695 or ERR1203932.contigs.RAST.CDS.2845.
- CDP-1,2-dioctadec-11-enoylglycerol + L-serine -> CMP + proton + phosphatidylserine (dioctadec-11-enoyl, n-C18:1) in the cytosol. Phosphatidylserine syntase (n-C18:1) (EC 2.7.8.8), encoded by ERR1203932.contigs.RAST.CDS.1470.
- 1-octadec-11-enoyl-sn-glycerol 3-phosphate + Water -> Glycerol 3-phosphate + proton + octadecenoate (n-C18:1) in the cytosol. Lysophospholipase L1 (2-acylglycerophosphotidate, n-C18:1) (EC 3.1.1.5), encoded by ERR1203932.contigs.RAST.CDS.2533 or ERR1203932.contigs.RAST.CDS.2074.
- fa4coa,Anteiso-C15:0 CoA Anteisopentadecanoyl-CoA + Glycerol 3-phosphate + proton -> 1-anteisopentadecanoyl-sn-glycerol 3-phosphate (12-methyl-tetradecanoyl, anteiso-C15) + Coenzyme A in the cytosol. anteisopentadecanoyl-glycerol-3-phosphate O-acyltransferase (EC 2.3.1.15), encoded by ERR1203932.contigs.RAST.CDS.2798 and unknown gene.
- 1-anteisopentadecanoyl-sn-glycerol 3-phosphate (12-methyl-tetradecanoyl, anteiso-C15) + fa4coa,Anteiso-C15:0 CoA Anteisopentadecanoyl-CoA -> Coenzyme A + proton + 1,2-dianteisopentadecanoyl-sn-glycerol 3-phosphate (12-methyl-tetradecanoyl, anteiso-C15) in the cytosol. anteisopentadecanoyl-1-acylglycerol-3-phosphate O-acyltransferase (EC 2.3.1.51), encoded by ERR1203932.contigs.RAST.CDS.1327 or ERR1203932.contigs.RAST.CDS.1480.
- CTP + proton + 1,2-dianteisopentadecanoyl-sn-glycerol 3-phosphate (12-methyl-tetradecanoyl, anteiso-C15) -> CDP-1,2-dianteisopentadecanoylglycerol (12-methyl-tetradecanoyl, anteiso-C15) + Diphosphate in the cytosol. anteisopentadecanoyl-phosphatidate cytidylyltransferase (EC 2.7.7.41), encoded by ERR1203932.contigs.RAST.CDS.2824.
- CDP-1,2-dianteisopentadecanoylglycerol (12-methyl-tetradecanoyl, anteiso-C15) + Glycerol 3-phosphate -> CMP + proton + Phosphatidylglycerophosphate (12-methyl-tetradecanoyl, anteiso-C15) in the cytosol. anteisopentadecanoyl-CDPdiacylglycerolsn-glycerol-3-phosphate 3-phosphatidyltransferase (EC 2.7.8.5), encoded by ERR1203932.contigs.RAST.CDS.695 or ERR1203932.contigs.RAST.CDS.2845.
- CDP-1,2-dianteisopentadecanoylglycerol (12-methyl-tetradecanoyl, anteiso-C15) + L-serine -> CMP + proton + Phosphatidylserine (12-methyl-tetradecanoyl, anteiso-C15) in the cytosol. anteisopentadecanoyl-CDPdiacylglycerol-serine O-phosphatidyltransferase (EC 2.7.8.8), encoded by ERR1203932.contigs.RAST.CDS.1470.
- fa12coa,Anteiso-C17:0 CoA Anteisoheptadecanoyl-CoA + Glycerol 3-phosphate -> 1-anteisoheptadecanoyl-sn-glycerol 3-phosphate (14-methyl-hexadecanoyl, anteiso-C17) + Coenzyme A in the cytosol. anteisoheptadecanoyl-glycerol-3-phosphate O-acyltransferase (EC 2.3.1.15), encoded by unknown gene and ERR1203932.contigs.RAST.CDS.2798.
- 1-anteisoheptadecanoyl-sn-glycerol 3-phosphate (14-methyl-hexadecanoyl, anteiso-C17) + fa12coa,Anteiso-C17:0 CoA Anteisoheptadecanoyl-CoA -> Coenzyme A + 1,2-dianteisoheptadecanoyl-sn-glycerol 3-phosphate (14-methyl-hexadecanoyl, anteiso-C17) in the cytosol. anteisoheptadecanoyl-1-acylglycerol-3-phosphate O-acyltransferase (EC 2.3.1.51), encoded by ERR1203932.contigs.RAST.CDS.1480 or ERR1203932.contigs.RAST.CDS.1327.
- CTP + proton + 1,2-dianteisoheptadecanoyl-sn-glycerol 3-phosphate (14-methyl-hexadecanoyl, anteiso-C17) -> CDP-1,2-dianteisoheptadecanoylglycerol (14-methyl-hexadecanoyl, anteiso-C17) + Diphosphate in the cytosol. anteisoheptadecanoyl-phosphatidate cytidylyltransferase (EC 2.7.7.41), encoded by ERR1203932.contigs.RAST.CDS.2824.
- CDP-1,2-dianteisoheptadecanoylglycerol (14-methyl-hexadecanoyl, anteiso-C17) + Glycerol 3-phosphate -> CMP + proton + Phosphatidylglycerophosphate (14-methyl-hexadecanoyl, anteiso-C17) in the cytosol. anteisoheptadecanoyl-CDPdiacylglycerolsn-glycerol-3-phosphate 3-phosphatidyltransferase (EC 2.7.8.5), encoded by ERR1203932.contigs.RAST.CDS.695 or ERR1203932.contigs.RAST.CDS.2845.
- Water + Phosphatidylglycerophosphate (14-methyl-hexadecanoyl, anteiso-C17) -> Phosphatidylglycerol (14-methyl-hexadecanoyl, anteiso-C17) + hydrogenphosphate in the cytosol. anteisoheptadecanoyl-Phosphatidylglycerophosphate phosphohydrolase (EC 3.1.3.27), no gene assigned.
- CDP-1,2-dianteisoheptadecanoylglycerol (14-methyl-hexadecanoyl, anteiso-C17) + L-serine -> CMP + proton + Phosphatidylserine (14-methyl-hexadecanoyl, anteiso-C17) in the cytosol. anteisoheptadecanoyl-CDPdiacylglycerol-serine O-phosphatidyltransferase (EC 2.7.8.8), encoded by ERR1203932.contigs.RAST.CDS.1470.